Styrene degradation in Turneriella parva (strain ATCC BAA-1111 / DSM 21527 / NCTC 11395 / H)
Subsystem of Path2Models BMID000000142163, a genome-scale metabolic model of Turneriella parva (strain ATCC BAA-1111 / DSM 21527 / NCTC 11395 / H). It holds 2 reactions and 1 gene.
The model assigns no subsystems; reactions are grouped by the KEGG pathway of their KEGG reaction, so a group may be only a fragment of its pathway. Arrows are two-way because the pipeline did not curate directions.

reaction | equation | compartment | EC | gene rule | PMID
2-phenylacetamide amidohydrolase | H(+) + H2O + 2-phenylacetamide <-> H(+) + NH4(+) + phenylacetate | intracellular | 3.5.1.4 | Turpa_1987 | -
R05551 | H2O + acrylamide <-> acrylate + NH4(+) | intracellular | 3.5.1.4, 3.5.1.49 | Turpa_1987 | -